One subsystem of Path2Models BMID000000141535, a genome-scale metabolic model of Sulfolobus islandicus (strain M.14.25 / Kamchatka #1): 16 reactions and 16 genes.
The model assigns no subsystems; reactions are grouped by the KEGG pathway of their KEGG reaction, so a group may be only a fragment of its pathway. Arrows are two-way because the pipeline did not curate directions.

1. alpha-D-Glucose 6-phosphate ketol-isomerase, EC 5.3.1.9
   beta-D-fructofuranose 6-phosphate(2-) <-> alpha-D-glucose 6-phosphate(2-)  (intracellular)
   Genes: M1425_RS00450

2. alpha-D-Glucose 1-phosphate 1,6-phosphomutase, EC 5.4.2.10, 5.4.2.2, 5.4.2.5, 5.4.2.6, 5.4.2.8
   alpha-D-glucose 6-phosphate(2-) <-> alpha-D-glucose 1-phosphate(2-)  (intracellular)
   Genes: glmM or MetaCyc_GI7C_2000_MONOMER

3. UTP:alpha-D-glucose-1-phosphate uridylyltransferase, EC 2.7.7.9
   H(+) + diphosphate(3-) + UDP-D-glucose(2-) <-> H(+) + UTP (3-) + alpha-D-glucose 1-phosphate(2-)  (intracellular)
   Genes: M1425_RS03170

4. 1,4-alpha-D-Glucan:orthophosphate alpha-D-glucosyltransferase, EC 2.4.1.1
   linear maltodextrin + alpha-D-glucose 1-phosphate(2-) <-> starch + phosphate  (intracellular)
   Genes: M1425_RS01965

5. 1,4-alpha-D-Glucan glucanohydrolase, EC 3.2.1.1
   starch <-> starch + H2O  (intracellular)
   Genes: M1425_RS06070

6. R09995
   alpha,alpha-trehalose <-> starch  (intracellular)
   Genes: treZ or glgX or M1425_RS02350

7. beta-D-glucuronoside glucuronosohydrolase, EC 3.2.1.31
   acceptor beta-D-glucuronoside + H2O <-> D-glucopyranuronate + a primary alcohol  (intracellular)
   Genes: M1425_RS11610

8. D-Glucoside glucohydrolase, EC 3.2.1.21
   H2O + D-glucoside <-> a primary alcohol + alpha-D-glucose  (intracellular)
   Genes: M1425_RS11630

9. sucrose alpha-glucohydrolase, EC 3.2.1.20, 3.2.1.21, 3.2.1.22, 3.2.1.26, 3.2.1.48
   sucrose + H2O <-> beta-D-fructofuranose + alpha-D-glucose  (intracellular)
   Genes: malA

10. maltose glucohydrolase, EC 3.2.1.20
   maltose + H2O <-> 2 alpha-D-glucose  (intracellular)
   Genes: malA

11. UDP-glucose:NAD+ 6-oxidoreductase, EC 1.1.1.22
   H2O + UDP-D-glucose(2-) + 2 NAD(+) <-> 3 H(+) + 2 NADH(2-) + UDP-alpha-D-glucuronate(3-)  (intracellular)
   Genes: M1425_RS03165 or MetaCyc_GI7C_657_MONOMER

12. cellobiose glucohydrolase, EC 3.2.1.21
   H2O + cellobiose <-> 2 beta-D-glucose  (intracellular)
   Genes: M1425_RS11630

13. 1,4-beta-D-Glucan glucohydrolase, EC 3.2.1.21
   H2O + Cellulose <-> beta-D-glucose + Cellulose  (intracellular)
   Genes: M1425_RS11630

14. ADP-glucose: D-glucose 1-alpha-D-glucosyltransferase, EC 2.4.1.245
   H(+) + alpha,alpha-trehalose + ADP <-> D-glucopyranose + ADP-D-glucose  (intracellular)
   Genes: M1425_RS13520

15. ADP-glucose:1,4-alpha-D-glucan 4-alpha-D-glucosyltransferase, EC 2.4.1.21
   linear maltodextrin + ADP <-> ADP-D-glucose + linear maltodextrin  (intracellular)
   Genes: M1425_RS06075

16. 1,4-alpha-D-Glucan:1,4-alpha-D-glucan 4-alpha-D-glycosyltransferase, EC 2.4.1.25
   maltose <-> D-glucopyranose + linear maltodextrin  (intracellular)
   Genes: malA

Genes: M1425_RS00450, glmM, MetaCyc_GI7C_2000_MONOMER, M1425_RS11610, M1425_RS03170, M1425_RS03165, MetaCyc_GI7C_657_MONOMER, M1425_RS11630, malA, M1425_RS06070, M1425_RS01965, M1425_RS06075, treZ, glgX, M1425_RS02350, M1425_RS13520

Subsystem: Starch and sucrose metabolism